# Endothelial lipase (gene LIPG, UniProt Q9Y5X9, HMDBP00239, locus 18q21.1); also called EDL, EL, Endothelial cell-derived lipase (part 15 of 28)

Organism: Homo sapiens

## Associated metabolites
TG(18:1(11Z)/22:5(7Z,10Z,13Z,16Z,19Z)/18:3(9Z,12Z,15Z)); TG(18:1(11Z)/22:5(7Z,10Z,13Z,16Z,19Z)/18:4(6Z,9Z,12Z,15Z)); TG(18:1(11Z)/22:5(7Z,10Z,13Z,16Z,19Z)/20:4(8Z,11Z,14Z,17Z)); TG(18:1(11Z)/22:5(7Z,10Z,13Z,16Z,19Z)/20:5(5Z,8Z,11Z,14Z,17Z)); TG(18:1(11Z)/22:5(7Z,10Z,13Z,16Z,19Z)/22:5(7Z,10Z,13Z,16Z,19Z)); TG(18:1(11Z)/22:5(7Z,10Z,13Z,16Z,19Z)/22:6(4Z,7Z,10Z,13Z,16Z,19Z)); TG(18:1(11Z)/22:5(7Z,10Z,13Z,16Z,19Z)/O-18:0); TG(18:1(11Z)/22:6(4Z,7Z,10Z,13Z,16Z,19Z)/18:1(11Z)); TG(18:1(11Z)/22:6(4Z,7Z,10Z,13Z,16Z,19Z)/18:1(9Z)); TG(18:1(11Z)/22:6(4Z,7Z,10Z,13Z,16Z,19Z)/20:1(11Z)); TG(18:1(11Z)/22:6(4Z,7Z,10Z,13Z,16Z,19Z)/20:3(5Z,8Z,11Z)); TG(18:1(11Z)/22:6(4Z,7Z,10Z,13Z,16Z,19Z)/22:1(13Z)); TG(18:1(11Z)/22:6(4Z,7Z,10Z,13Z,16Z,19Z)/24:1(15Z)); TG(18:1(11Z)/22:6(4Z,7Z,10Z,13Z,16Z,19Z)/18:2(9Z,12Z)); TG(18:1(11Z)/22:6(4Z,7Z,10Z,13Z,16Z,19Z)/18:3(6Z,9Z,12Z)); TG(18:1(11Z)/22:6(4Z,7Z,10Z,13Z,16Z,19Z)/20:2n6); TG(18:1(11Z)/22:6(4Z,7Z,10Z,13Z,16Z,19Z)/20:3n6); TG(18:1(11Z)/22:6(4Z,7Z,10Z,13Z,16Z,19Z)/20:4(5Z,8Z,11Z,14Z)); TG(18:1(11Z)/22:6(4Z,7Z,10Z,13Z,16Z,19Z)/22:2(13Z,16Z)); TG(18:1(11Z)/22:6(4Z,7Z,10Z,13Z,16Z,19Z)/22:4(7Z,10Z,13Z,16Z)); TG(18:1(11Z)/22:6(4Z,7Z,10Z,13Z,16Z,19Z)/22:5(4Z,7Z,10Z,13Z,16Z)); TG(18:1(11Z)/22:6(4Z,7Z,10Z,13Z,16Z,19Z)/18:3(9Z,12Z,15Z)); TG(18:1(11Z)/22:6(4Z,7Z,10Z,13Z,16Z,19Z)/18:4(6Z,9Z,12Z,15Z)); TG(18:1(11Z)/22:6(4Z,7Z,10Z,13Z,16Z,19Z)/20:4(8Z,11Z,14Z,17Z)); TG(18:1(11Z)/22:6(4Z,7Z,10Z,13Z,16Z,19Z)/20:5(5Z,8Z,11Z,14Z,17Z)); TG(18:1(11Z)/22:6(4Z,7Z,10Z,13Z,16Z,19Z)/22:5(7Z,10Z,13Z,16Z,19Z)); TG(18:1(11Z)/22:6(4Z,7Z,10Z,13Z,16Z,19Z)/22:6(4Z,7Z,10Z,13Z,16Z,19Z)); TG(18:1(11Z)/22:6(4Z,7Z,10Z,13Z,16Z,19Z)/O-18:0); TG(18:1(11Z)/O-18:0/18:1(11Z)); TG(18:1(11Z)/O-18:0/18:1(9Z)); TG(18:1(11Z)/O-18:0/20:1(11Z)); TG(18:1(11Z)/O-18:0/20:3(5Z,8Z,11Z)); TG(18:1(11Z)/O-18:0/22:1(13Z)); TG(18:1(11Z)/O-18:0/24:1(15Z)); TG(18:1(11Z)/O-18:0/18:2(9Z,12Z)); TG(18:1(11Z)/O-18:0/18:3(6Z,9Z,12Z)); TG(18:1(11Z)/O-18:0/20:2n6); TG(18:1(11Z)/O-18:0/20:3n6); TG(18:1(11Z)/O-18:0/20:4(5Z,8Z,11Z,14Z)); TG(18:1(11Z)/O-18:0/22:2(13Z,16Z)); TG(18:1(11Z)/O-18:0/22:4(7Z,10Z,13Z,16Z)); TG(18:1(11Z)/O-18:0/22:5(4Z,7Z,10Z,13Z,16Z)); TG(18:1(11Z)/O-18:0/18:3(9Z,12Z,15Z)); TG(18:1(11Z)/O-18:0/18:4(6Z,9Z,12Z,15Z)); TG(18:1(11Z)/O-18:0/20:4(8Z,11Z,14Z,17Z)); TG(18:1(11Z)/O-18:0/20:5(5Z,8Z,11Z,14Z,17Z)); TG(18:1(11Z)/O-18:0/22:5(7Z,10Z,13Z,16Z,19Z)); TG(18:1(11Z)/O-18:0/22:6(4Z,7Z,10Z,13Z,16Z,19Z)); TG(18:1(9Z)/14:0/20:1(11Z)); TG(18:1(9Z)/14:0/20:3(5Z,8Z,11Z)); TG(18:1(9Z)/14:0/22:1(13Z)); TG(18:1(9Z)/14:0/24:1(15Z)); TG(18:1(9Z)/14:0/18:3(6Z,9Z,12Z)); TG(18:1(9Z)/14:0/20:2n6); TG(18:1(9Z)/14:0/20:3n6); TG(18:1(9Z)/14:0/22:2(13Z,16Z)); TG(18:1(9Z)/14:0/22:4(7Z,10Z,13Z,16Z)); TG(18:1(9Z)/14:0/22:5(4Z,7Z,10Z,13Z,16Z)); TG(18:1(9Z)/14:0/18:3(9Z,12Z,15Z)); TG(18:1(9Z)/14:0/18:4(6Z,9Z,12Z,15Z)); TG(18:1(9Z)/14:0/20:4(8Z,11Z,14Z,17Z)); TG(18:1(9Z)/14:0/20:5(5Z,8Z,11Z,14Z,17Z)); TG(18:1(9Z)/14:0/22:5(7Z,10Z,13Z,16Z,19Z)); TG(18:1(9Z)/14:0/22:6(4Z,7Z,10Z,13Z,16Z,19Z)); TG(18:1(9Z)/14:0/O-18:0); TG(18:1(9Z)/15:0/18:1(9Z)); TG(18:1(9Z)/15:0/20:1(11Z)); TG(18:1(9Z)/15:0/20:3(5Z,8Z,11Z)); TG(18:1(9Z)/15:0/22:1(13Z)); TG(18:1(9Z)/15:0/24:1(15Z)); TG(18:1(9Z)/15:0/18:2(9Z,12Z)); TG(18:1(9Z)/15:0/18:3(6Z,9Z,12Z)); TG(18:1(9Z)/15:0/20:2n6); TG(18:1(9Z)/15:0/20:3n6); TG(18:1(9Z)/15:0/20:4(5Z,8Z,11Z,14Z)); TG(18:1(9Z)/15:0/22:2(13Z,16Z)); TG(18:1(9Z)/15:0/22:4(7Z,10Z,13Z,16Z)); TG(18:1(9Z)/15:0/22:5(4Z,7Z,10Z,13Z,16Z)); TG(18:1(9Z)/15:0/18:3(9Z,12Z,15Z)); TG(18:1(9Z)/15:0/18:4(6Z,9Z,12Z,15Z)); TG(18:1(9Z)/15:0/20:4(8Z,11Z,14Z,17Z)); TG(18:1(9Z)/15:0/20:5(5Z,8Z,11Z,14Z,17Z)); TG(18:1(9Z)/15:0/22:5(7Z,10Z,13Z,16Z,19Z)); TG(18:1(9Z)/15:0/22:6(4Z,7Z,10Z,13Z,16Z,19Z)); TG(18:1(9Z)/15:0/O-18:0); TG(18:1(9Z)/16:0/18:1(9Z)); TG(18:1(9Z)/16:0/20:1(11Z)); TG(18:1(9Z)/16:0/20:3(5Z,8Z,11Z)); TG(18:1(9Z)/16:0/22:1(13Z)); TG(18:1(9Z)/16:0/24:1(15Z)); TG(18:1(9Z)/16:0/18:2(9Z,12Z)); TG(18:1(9Z)/16:0/18:3(6Z,9Z,12Z)); TG(18:1(9Z)/16:0/20:3n6); TG(18:1(9Z)/16:0/20:4(5Z,8Z,11Z,14Z)); TG(18:1(9Z)/16:0/22:2(13Z,16Z)); TG(18:1(9Z)/16:0/22:4(7Z,10Z,13Z,16Z)); TG(18:1(9Z)/16:0/22:5(4Z,7Z,10Z,13Z,16Z)); TG(18:1(9Z)/16:0/18:4(6Z,9Z,12Z,15Z)); TG(18:1(9Z)/16:0/20:4(8Z,11Z,14Z,17Z)); TG(18:1(9Z)/16:0/O-18:0); TG(18:1(9Z)/18:0/18:1(9Z)); TG(18:1(9Z)/18:0/20:1(11Z)); TG(18:1(9Z)/18:0/20:3(5Z,8Z,11Z)); TG(18:1(9Z)/18:0/22:1(13Z)); TG(18:1(9Z)/18:0/24:1(15Z)); TG(18:1(9Z)/18:0/18:2(9Z,12Z)); TG(18:1(9Z)/18:0/18:3(6Z,9Z,12Z)); TG(18:1(9Z)/18:0/20:2n6); TG(18:1(9Z)/18:0/20:3n6); TG(18:1(9Z)/18:0/20:4(5Z,8Z,11Z,14Z)); TG(18:1(9Z)/18:0/22:2(13Z,16Z)); TG(18:1(9Z)/18:0/22:4(7Z,10Z,13Z,16Z)); TG(18:1(9Z)/18:0/22:5(4Z,7Z,10Z,13Z,16Z)); TG(18:1(9Z)/18:0/18:4(6Z,9Z,12Z,15Z)); TG(18:1(9Z)/18:0/20:4(8Z,11Z,14Z,17Z)); TG(18:1(9Z)/18:0/20:5(5Z,8Z,11Z,14Z,17Z)); TG(18:1(9Z)/18:0/22:5(7Z,10Z,13Z,16Z,19Z)); TG(18:1(9Z)/18:0/22:6(4Z,7Z,10Z,13Z,16Z,19Z)); TG(18:1(9Z)/18:0/O-18:0); TG(18:1(9Z)/20:0/18:1(9Z)); TG(18:1(9Z)/20:0/20:3(5Z,8Z,11Z)); TG(18:1(9Z)/20:0/22:1(13Z)); TG(18:1(9Z)/20:0/24:1(15Z)); TG(18:1(9Z)/20:0/18:2(9Z,12Z)); TG(18:1(9Z)/20:0/18:3(6Z,9Z,12Z)); TG(18:1(9Z)/20:0/20:2n6); TG(18:1(9Z)/20:0/20:3n6); TG(18:1(9Z)/20:0/22:2(13Z,16Z)); TG(18:1(9Z)/20:0/22:4(7Z,10Z,13Z,16Z)); TG(18:1(9Z)/20:0/22:5(4Z,7Z,10Z,13Z,16Z)); TG(18:1(9Z)/20:0/18:3(9Z,12Z,15Z)); TG(18:1(9Z)/20:0/18:4(6Z,9Z,12Z,15Z)); TG(18:1(9Z)/20:0/20:4(8Z,11Z,14Z,17Z)); TG(18:1(9Z)/20:0/20:5(5Z,8Z,11Z,14Z,17Z)); TG(18:1(9Z)/20:0/22:5(7Z,10Z,13Z,16Z,19Z)); TG(18:1(9Z)/20:0/22:6(4Z,7Z,10Z,13Z,16Z,19Z)); TG(18:1(9Z)/20:0/O-18:0); TG(18:1(9Z)/22:0/18:1(9Z)); TG(18:1(9Z)/22:0/20:1(11Z)); TG(18:1(9Z)/22:0/20:3(5Z,8Z,11Z)); TG(18:1(9Z)/22:0/22:1(13Z)); TG(18:1(9Z)/22:0/24:1(15Z)); TG(18:1(9Z)/22:0/18:2(9Z,12Z)); TG(18:1(9Z)/22:0/18:3(6Z,9Z,12Z)); TG(18:1(9Z)/22:0/20:2n6); TG(18:1(9Z)/22:0/20:3n6); TG(18:1(9Z)/22:0/20:4(5Z,8Z,11Z,14Z)); TG(18:1(9Z)/22:0/22:2(13Z,16Z)); TG(18:1(9Z)/22:0/22:4(7Z,10Z,13Z,16Z)); TG(18:1(9Z)/22:0/22:5(4Z,7Z,10Z,13Z,16Z)); TG(18:1(9Z)/22:0/18:3(9Z,12Z,15Z)); TG(18:1(9Z)/22:0/18:4(6Z,9Z,12Z,15Z)); TG(18:1(9Z)/22:0/20:4(8Z,11Z,14Z,17Z)); TG(18:1(9Z)/22:0/20:5(5Z,8Z,11Z,14Z,17Z)); TG(18:1(9Z)/22:0/22:5(7Z,10Z,13Z,16Z,19Z)); TG(18:1(9Z)/22:0/22:6(4Z,7Z,10Z,13Z,16Z,19Z)); TG(18:1(9Z)/22:0/O-18:0); TG(18:1(9Z)/24:0/18:1(9Z)); TG(18:1(9Z)/24:0/20:1(11Z)); TG(18:1(9Z)/24:0/20:3(5Z,8Z,11Z)); TG(18:1(9Z)/24:0/22:1(13Z)); TG(18:1(9Z)/24:0/24:1(15Z)); TG(18:1(9Z)/24:0/18:2(9Z,12Z)); TG(18:1(9Z)/24:0/18:3(6Z,9Z,12Z)); TG(18:1(9Z)/24:0/20:2n6); TG(18:1(9Z)/24:0/20:3n6); TG(18:1(9Z)/24:0/20:4(5Z,8Z,11Z,14Z)); TG(18:1(9Z)/24:0/22:2(13Z,16Z)); TG(18:1(9Z)/24:0/22:4(7Z,10Z,13Z,16Z)); TG(18:1(9Z)/24:0/22:5(4Z,7Z,10Z,13Z,16Z)); TG(18:1(9Z)/24:0/18:3(9Z,12Z,15Z)); TG(18:1(9Z)/24:0/18:4(6Z,9Z,12Z,15Z)); TG(18:1(9Z)/24:0/20:4(8Z,11Z,14Z,17Z)); TG(18:1(9Z)/24:0/20:5(5Z,8Z,11Z,14Z,17Z)); TG(18:1(9Z)/24:0/22:5(7Z,10Z,13Z,16Z,19Z)); TG(18:1(9Z)/24:0/22:6(4Z,7Z,10Z,13Z,16Z,19Z)); TG(18:1(9Z)/24:0/O-18:0); TG(18:1(9Z)/14:1(9Z)/18:1(9Z)); TG(18:1(9Z)/14:1(9Z)/20:1(11Z)); TG(18:1(9Z)/14:1(9Z)/20:3(5Z,8Z,11Z)); TG(18:1(9Z)/14:1(9Z)/22:1(13Z)); TG(18:1(9Z)/14:1(9Z)/24:1(15Z)); TG(18:1(9Z)/14:1(9Z)/18:2(9Z,12Z)); TG(18:1(9Z)/14:1(9Z)/18:3(6Z,9Z,12Z)); TG(18:1(9Z)/14:1(9Z)/20:2n6); TG(18:1(9Z)/14:1(9Z)/20:3n6); TG(18:1(9Z)/14:1(9Z)/20:4(5Z,8Z,11Z,14Z)); TG(18:1(9Z)/14:1(9Z)/22:2(13Z,16Z)); TG(18:1(9Z)/14:1(9Z)/22:4(7Z,10Z,13Z,16Z)); TG(18:1(9Z)/14:1(9Z)/22:5(4Z,7Z,10Z,13Z,16Z)); TG(18:1(9Z)/14:1(9Z)/18:3(9Z,12Z,15Z)); TG(18:1(9Z)/14:1(9Z)/18:4(6Z,9Z,12Z,15Z)); TG(18:1(9Z)/14:1(9Z)/20:4(8Z,11Z,14Z,17Z)); TG(18:1(9Z)/14:1(9Z)/20:5(5Z,8Z,11Z,14Z,17Z)); TG(18:1(9Z)/14:1(9Z)/22:5(7Z,10Z,13Z,16Z,19Z)); TG(18:1(9Z)/14:1(9Z)/22:6(4Z,7Z,10Z,13Z,16Z,19Z)); TG(18:1(9Z)/14:1(9Z)/O-18:0); TG(18:1(9Z)/16:1(9Z)/18:1(9Z)); TG(18:1(9Z)/16:1(9Z)/20:1(11Z)); TG(18:1(9Z)/16:1(9Z)/20:3(5Z,8Z,11Z)); TG(18:1(9Z)/16:1(9Z)/22:1(13Z)); TG(18:1(9Z)/16:1(9Z)/24:1(15Z)); TG(18:1(9Z)/16:1(9Z)/18:2(9Z,12Z)); TG(18:1(9Z)/16:1(9Z)/18:3(6Z,9Z,12Z)); TG(18:1(9Z)/16:1(9Z)/20:2n6); TG(18:1(9Z)/16:1(9Z)/20:3n6); TG(18:1(9Z)/16:1(9Z)/20:4(5Z,8Z,11Z,14Z)); TG(18:1(9Z)/16:1(9Z)/22:2(13Z,16Z)); TG(18:1(9Z)/16:1(9Z)/22:4(7Z,10Z,13Z,16Z)); TG(18:1(9Z)/16:1(9Z)/22:5(4Z,7Z,10Z,13Z,16Z)); TG(18:1(9Z)/16:1(9Z)/18:3(9Z,12Z,15Z)); TG(18:1(9Z)/16:1(9Z)/18:4(6Z,9Z,12Z,15Z)); TG(18:1(9Z)/16:1(9Z)/20:4(8Z,11Z,14Z,17Z)); TG(18:1(9Z)/16:1(9Z)/20:5(5Z,8Z,11Z,14Z,17Z)); TG(18:1(9Z)/16:1(9Z)/22:5(7Z,10Z,13Z,16Z,19Z)); TG(18:1(9Z)/16:1(9Z)/22:6(4Z,7Z,10Z,13Z,16Z,19Z)); TG(18:1(9Z)/16:1(9Z)/O-18:0); TG(18:1(9Z)/18:1(11Z)/20:1(11Z)); TG(18:1(9Z)/18:1(11Z)/20:3(5Z,8Z,11Z)); TG(18:1(9Z)/18:1(11Z)/22:1(13Z)); TG(18:1(9Z)/18:1(11Z)/24:1(15Z)); TG(18:1(9Z)/18:1(11Z)/18:3(6Z,9Z,12Z)); TG(18:1(9Z)/18:1(11Z)/20:2n6); TG(18:1(9Z)/18:1(11Z)/20:3n6); TG(18:1(9Z)/18:1(11Z)/20:4(5Z,8Z,11Z,14Z)); TG(18:1(9Z)/18:1(11Z)/22:2(13Z,16Z)); TG(18:1(9Z)/18:1(11Z)/22:4(7Z,10Z,13Z,16Z)); TG(18:1(9Z)/18:1(11Z)/22:5(4Z,7Z,10Z,13Z,16Z)); TG(18:1(9Z)/18:1(11Z)/18:3(9Z,12Z,15Z)); TG(18:1(9Z)/18:1(11Z)/18:4(6Z,9Z,12Z,15Z)); TG(18:1(9Z)/18:1(11Z)/20:4(8Z,11Z,14Z,17Z)); TG(18:1(9Z)/18:1(11Z)/20:5(5Z,8Z,11Z,14Z,17Z)); TG(18:1(9Z)/18:1(11Z)/22:5(7Z,10Z,13Z,16Z,19Z)); TG(18:1(9Z)/18:1(11Z)/22:6(4Z,7Z,10Z,13Z,16Z,19Z)); TG(18:1(9Z)/18:1(11Z)/O-18:0); TG(18:1(9Z)/18:1(9Z)/24:1(15Z)); TG(18:1(9Z)/18:1(9Z)/22:2(13Z,16Z)); TG(18:1(9Z)/18:1(9Z)/22:5(4Z,7Z,10Z,13Z,16Z)); TG(18:1(9Z)/18:1(9Z)/18:4(6Z,9Z,12Z,15Z)); TG(18:1(9Z)/18:1(9Z)/20:4(8Z,11Z,14Z,17Z)); TG(18:1(9Z)/18:1(9Z)/O-18:0); TG(18:1(9Z)/20:1(11Z)/18:1(9Z)); TG(18:1(9Z)/20:1(11Z)/20:3(5Z,8Z,11Z)); TG(18:1(9Z)/20:1(11Z)/22:1(13Z)); TG(18:1(9Z)/20:1(11Z)/24:1(15Z)); TG(18:1(9Z)/20:1(11Z)/18:2(9Z,12Z)); TG(18:1(9Z)/20:1(11Z)/18:3(6Z,9Z,12Z)); TG(18:1(9Z)/20:1(11Z)/20:2n6); TG(18:1(9Z)/20:1(11Z)/20:3n6); TG(18:1(9Z)/20:1(11Z)/22:2(13Z,16Z)); TG(18:1(9Z)/20:1(11Z)/22:4(7Z,10Z,13Z,16Z)); TG(18:1(9Z)/20:1(11Z)/22:5(4Z,7Z,10Z,13Z,16Z)); TG(18:1(9Z)/20:1(11Z)/18:3(9Z,12Z,15Z)); TG(18:1(9Z)/20:1(11Z)/18:4(6Z,9Z,12Z,15Z)); TG(18:1(9Z)/20:1(11Z)/20:4(8Z,11Z,14Z,17Z)); TG(18:1(9Z)/20:1(11Z)/20:5(5Z,8Z,11Z,14Z,17Z)); TG(18:1(9Z)/20:1(11Z)/22:5(7Z,10Z,13Z,16Z,19Z)); TG(18:1(9Z)/20:1(11Z)/22:6(4Z,7Z,10Z,13Z,16Z,19Z)); TG(18:1(9Z)/20:1(11Z)/O-18:0); TG(18:1(9Z)/20:3(5Z,8Z,11Z)/18:1(9Z)); TG(18:1(9Z)/20:3(5Z,8Z,11Z)/20:1(11Z)); TG(18:1(9Z)/20:3(5Z,8Z,11Z)/20:3(5Z,8Z,11Z)); TG(18:1(9Z)/20:3(5Z,8Z,11Z)/22:1(13Z)); TG(18:1(9Z)/20:3(5Z,8Z,11Z)/24:1(15Z)); TG(18:1(9Z)/20:3(5Z,8Z,11Z)/18:2(9Z,12Z)); TG(18:1(9Z)/20:3(5Z,8Z,11Z)/18:3(6Z,9Z,12Z)); TG(18:1(9Z)/20:3(5Z,8Z,11Z)/20:2n6); TG(18:1(9Z)/20:3(5Z,8Z,11Z)/20:3n6); TG(18:1(9Z)/20:3(5Z,8Z,11Z)/20:4(5Z,8Z,11Z,14Z)); TG(18:1(9Z)/20:3(5Z,8Z,11Z)/22:2(13Z,16Z)); TG(18:1(9Z)/20:3(5Z,8Z,11Z)/22:4(7Z,10Z,13Z,16Z)); TG(18:1(9Z)/20:3(5Z,8Z,11Z)/22:5(4Z,7Z,10Z,13Z,16Z)); TG(18:1(9Z)/20:3(5Z,8Z,11Z)/18:3(9Z,12Z,15Z)); TG(18:1(9Z)/20:3(5Z,8Z,11Z)/18:4(6Z,9Z,12Z,15Z)); TG(18:1(9Z)/20:3(5Z,8Z,11Z)/20:4(8Z,11Z,14Z,17Z)); TG(18:1(9Z)/20:3(5Z,8Z,11Z)/20:5(5Z,8Z,11Z,14Z,17Z)); TG(18:1(9Z)/20:3(5Z,8Z,11Z)/22:5(7Z,10Z,13Z,16Z,19Z)); TG(18:1(9Z)/20:3(5Z,8Z,11Z)/22:6(4Z,7Z,10Z,13Z,16Z,19Z)); TG(18:1(9Z)/20:3(5Z,8Z,11Z)/O-18:0); TG(18:1(9Z)/22:1(13Z)/18:1(9Z)); TG(18:1(9Z)/22:1(13Z)/20:1(11Z)); TG(18:1(9Z)/22:1(13Z)/20:3(5Z,8Z,11Z)); TG(18:1(9Z)/22:1(13Z)/22:1(13Z)); TG(18:1(9Z)/22:1(13Z)/24:1(15Z)); TG(18:1(9Z)/22:1(13Z)/18:2(9Z,12Z)); TG(18:1(9Z)/22:1(13Z)/18:3(6Z,9Z,12Z)); TG(18:1(9Z)/22:1(13Z)/20:2n6); TG(18:1(9Z)/22:1(13Z)/20:3n6); TG(18:1(9Z)/22:1(13Z)/20:4(5Z,8Z,11Z,14Z)); TG(18:1(9Z)/22:1(13Z)/22:2(13Z,16Z)); TG(18:1(9Z)/22:1(13Z)/22:4(7Z,10Z,13Z,16Z)); TG(18:1(9Z)/22:1(13Z)/22:5(4Z,7Z,10Z,13Z,16Z)); TG(18:1(9Z)/22:1(13Z)/18:3(9Z,12Z,15Z)); TG(18:1(9Z)/22:1(13Z)/18:4(6Z,9Z,12Z,15Z)); TG(18:1(9Z)/22:1(13Z)/20:4(8Z,11Z,14Z,17Z)); TG(18:1(9Z)/22:1(13Z)/20:5(5Z,8Z,11Z,14Z,17Z)); TG(18:1(9Z)/22:1(13Z)/22:5(7Z,10Z,13Z,16Z,19Z)); TG(18:1(9Z)/22:1(13Z)/22:6(4Z,7Z,10Z,13Z,16Z,19Z)); TG(18:1(9Z)/22:1(13Z)/O-18:0); TG(18:1(9Z)/24:1(15Z)/18:1(9Z)); TG(18:1(9Z)/24:1(15Z)/20:1(11Z)); TG(18:1(9Z)/24:1(15Z)/20:3(5Z,8Z,11Z)); TG(18:1(9Z)/24:1(15Z)/22:1(13Z)); TG(18:1(9Z)/24:1(15Z)/24:1(15Z)); TG(18:1(9Z)/24:1(15Z)/18:2(9Z,12Z)); TG(18:1(9Z)/24:1(15Z)/18:3(6Z,9Z,12Z)); TG(18:1(9Z)/24:1(15Z)/20:2n6); TG(18:1(9Z)/24:1(15Z)/20:3n6); TG(18:1(9Z)/24:1(15Z)/20:4(5Z,8Z,11Z,14Z)); TG(18:1(9Z)/24:1(15Z)/22:2(13Z,16Z)); TG(18:1(9Z)/24:1(15Z)/22:4(7Z,10Z,13Z,16Z)); TG(18:1(9Z)/24:1(15Z)/22:5(4Z,7Z,10Z,13Z,16Z)); TG(18:1(9Z)/24:1(15Z)/18:3(9Z,12Z,15Z)); TG(18:1(9Z)/24:1(15Z)/18:4(6Z,9Z,12Z,15Z)); TG(18:1(9Z)/24:1(15Z)/20:4(8Z,11Z,14Z,17Z)); TG(18:1(9Z)/24:1(15Z)/20:5(5Z,8Z,11Z,14Z,17Z)); TG(18:1(9Z)/24:1(15Z)/22:5(7Z,10Z,13Z,16Z,19Z)); TG(18:1(9Z)/24:1(15Z)/22:6(4Z,7Z,10Z,13Z,16Z,19Z)); TG(18:1(9Z)/24:1(15Z)/O-18:0); TG(18:1(9Z)/18:2(9Z,12Z)/18:1(9Z)); TG(18:1(9Z)/18:2(9Z,12Z)/20:3(5Z,8Z,11Z)); TG(18:1(9Z)/18:2(9Z,12Z)/22:1(13Z)); TG(18:1(9Z)/18:2(9Z,12Z)/24:1(15Z)); TG(18:1(9Z)/18:2(9Z,12Z)/18:3(6Z,9Z,12Z)); TG(18:1(9Z)/18:2(9Z,12Z)/20:2n6); TG(18:1(9Z)/18:2(9Z,12Z)/20:3n6); TG(18:1(9Z)/18:2(9Z,12Z)/22:2(13Z,16Z)); TG(18:1(9Z)/18:2(9Z,12Z)/22:4(7Z,10Z,13Z,16Z)); TG(18:1(9Z)/18:2(9Z,12Z)/22:5(4Z,7Z,10Z,13Z,16Z)); TG(18:1(9Z)/18:2(9Z,12Z)/18:3(9Z,12Z,15Z)); TG(18:1(9Z)/18:2(9Z,12Z)/18:4(6Z,9Z,12Z,15Z)); TG(18:1(9Z)/18:2(9Z,12Z)/20:4(8Z,11Z,14Z,17Z)); TG(18:1(9Z)/18:2(9Z,12Z)/20:5(5Z,8Z,11Z,14Z,17Z)); TG(18:1(9Z)/18:2(9Z,12Z)/22:5(7Z,10Z,13Z,16Z,19Z)); TG(18:1(9Z)/18:2(9Z,12Z)/22:6(4Z,7Z,10Z,13Z,16Z,19Z)); TG(18:1(9Z)/18:2(9Z,12Z)/O-18:0); TG(18:1(9Z)/18:3(6Z,9Z,12Z)/18:1(9Z)); TG(18:1(9Z)/18:3(6Z,9Z,12Z)/20:1(11Z)); TG(18:1(9Z)/18:3(6Z,9Z,12Z)/20:3(5Z,8Z,11Z)); TG(18:1(9Z)/18:3(6Z,9Z,12Z)/22:1(13Z)); TG(18:1(9Z)/18:3(6Z,9Z,12Z)/24:1(15Z)); TG(18:1(9Z)/18:3(6Z,9Z,12Z)/18:2(9Z,12Z)); TG(18:1(9Z)/18:3(6Z,9Z,12Z)/18:3(6Z,9Z,12Z)); TG(18:1(9Z)/18:3(6Z,9Z,12Z)/20:2n6); TG(18:1(9Z)/18:3(6Z,9Z,12Z)/20:3n6); TG(18:1(9Z)/18:3(6Z,9Z,12Z)/20:4(5Z,8Z,11Z,14Z)); TG(18:1(9Z)/18:3(6Z,9Z,12Z)/22:2(13Z,16Z)); TG(18:1(9Z)/18:3(6Z,9Z,12Z)/22:4(7Z,10Z,13Z,16Z)); TG(18:1(9Z)/18:3(6Z,9Z,12Z)/22:5(4Z,7Z,10Z,13Z,16Z)); TG(18:1(9Z)/18:3(6Z,9Z,12Z)/18:3(9Z,12Z,15Z)); TG(18:1(9Z)/18:3(6Z,9Z,12Z)/18:4(6Z,9Z,12Z,15Z)); TG(18:1(9Z)/18:3(6Z,9Z,12Z)/20:4(8Z,11Z,14Z,17Z)); TG(18:1(9Z)/18:3(6Z,9Z,12Z)/20:5(5Z,8Z,11Z,14Z,17Z)); TG(18:1(9Z)/18:3(6Z,9Z,12Z)/22:5(7Z,10Z,13Z,16Z,19Z)); TG(18:1(9Z)/18:3(6Z,9Z,12Z)/22:6(4Z,7Z,10Z,13Z,16Z,19Z)); TG(18:1(9Z)/18:3(6Z,9Z,12Z)/O-18:0); TG(18:1(9Z)/20:2n6/18:1(9Z)); TG(18:1(9Z)/20:2n6/20:1(11Z)); TG(18:1(9Z)/20:2n6/20:3(5Z,8Z,11Z)); TG(18:1(9Z)/20:2n6/22:1(13Z)); TG(18:1(9Z)/20:2n6/24:1(15Z)); TG(18:1(9Z)/20:2n6/18:2(9Z,12Z)); TG(18:1(9Z)/20:2n6/18:3(6Z,9Z,12Z)); TG(18:1(9Z)/20:2n6/20:2n6); TG(18:1(9Z)/20:2n6/20:3n6); TG(18:1(9Z)/20:2n6/20:4(5Z,8Z,11Z,14Z)); TG(18:1(9Z)/20:2n6/22:2(13Z,16Z)); TG(18:1(9Z)/20:2n6/22:4(7Z,10Z,13Z,16Z)); TG(18:1(9Z)/20:2n6/22:5(4Z,7Z,10Z,13Z,16Z)); TG(18:1(9Z)/20:2n6/18:3(9Z,12Z,15Z)); TG(18:1(9Z)/20:2n6/18:4(6Z,9Z,12Z,15Z)); TG(18:1(9Z)/20:2n6/20:4(8Z,11Z,14Z,17Z)); TG(18:1(9Z)/20:2n6/20:5(5Z,8Z,11Z,14Z,17Z)); TG(18:1(9Z)/20:2n6/22:5(7Z,10Z,13Z,16Z,19Z)); TG(18:1(9Z)/20:2n6/22:6(4Z,7Z,10Z,13Z,16Z,19Z)); TG(18:1(9Z)/20:2n6/O-18:0); TG(18:1(9Z)/20:3n6/18:1(9Z)); TG(18:1(9Z)/20:3n6/20:1(11Z)); TG(18:1(9Z)/20:3n6/20:3(5Z,8Z,11Z)); TG(18:1(9Z)/20:3n6/22:1(13Z)); TG(18:1(9Z)/20:3n6/24:1(15Z)); TG(18:1(9Z)/20:3n6/18:2(9Z,12Z)); TG(18:1(9Z)/20:3n6/18:3(6Z,9Z,12Z)); TG(18:1(9Z)/20:3n6/20:2n6); TG(18:1(9Z)/20:3n6/20:3n6); TG(18:1(9Z)/20:3n6/20:4(5Z,8Z,11Z,14Z)); TG(18:1(9Z)/20:3n6/22:2(13Z,16Z)); TG(18:1(9Z)/20:3n6/22:4(7Z,10Z,13Z,16Z)); TG(18:1(9Z)/20:3n6/22:5(4Z,7Z,10Z,13Z,16Z)); TG(18:1(9Z)/20:3n6/18:3(9Z,12Z,15Z)); TG(18:1(9Z)/20:3n6/18:4(6Z,9Z,12Z,15Z)); TG(18:1(9Z)/20:3n6/20:4(8Z,11Z,14Z,17Z)); TG(18:1(9Z)/20:3n6/20:5(5Z,8Z,11Z,14Z,17Z)); TG(18:1(9Z)/20:3n6/22:5(7Z,10Z,13Z,16Z,19Z)); TG(18:1(9Z)/20:3n6/22:6(4Z,7Z,10Z,13Z,16Z,19Z)); TG(18:1(9Z)/20:3n6/O-18:0); TG(18:1(9Z)/20:4(5Z,8Z,11Z,14Z)/18:1(9Z)); TG(18:1(9Z)/20:4(5Z,8Z,11Z,14Z)/20:1(11Z)); TG(18:1(9Z)/20:4(5Z,8Z,11Z,14Z)/20:3(5Z,8Z,11Z)); TG(18:1(9Z)/20:4(5Z,8Z,11Z,14Z)/22:1(13Z)); TG(18:1(9Z)/20:4(5Z,8Z,11Z,14Z)/24:1(15Z)); TG(18:1(9Z)/20:4(5Z,8Z,11Z,14Z)/18:2(9Z,12Z)); TG(18:1(9Z)/20:4(5Z,8Z,11Z,14Z)/18:3(6Z,9Z,12Z)); TG(18:1(9Z)/20:4(5Z,8Z,11Z,14Z)/20:2n6); TG(18:1(9Z)/20:4(5Z,8Z,11Z,14Z)/20:3n6); TG(18:1(9Z)/20:4(5Z,8Z,11Z,14Z)/22:2(13Z,16Z)); TG(18:1(9Z)/20:4(5Z,8Z,11Z,14Z)/22:4(7Z,10Z,13Z,16Z)); TG(18:1(9Z)/20:4(5Z,8Z,11Z,14Z)/22:5(4Z,7Z,10Z,13Z,16Z)); TG(18:1(9Z)/20:4(5Z,8Z,11Z,14Z)/18:3(9Z,12Z,15Z)); TG(18:1(9Z)/20:4(5Z,8Z,11Z,14Z)/18:4(6Z,9Z,12Z,15Z)); TG(18:1(9Z)/20:4(5Z,8Z,11Z,14Z)/20:4(8Z,11Z,14Z,17Z)); TG(18:1(9Z)/20:4(5Z,8Z,11Z,14Z)/20:5(5Z,8Z,11Z,14Z,17Z)); TG(18:1(9Z)/20:4(5Z,8Z,11Z,14Z)/22:5(7Z,10Z,13Z,16Z,19Z)); TG(18:1(9Z)/20:4(5Z,8Z,11Z,14Z)/22:6(4Z,7Z,10Z,13Z,16Z,19Z)); TG(18:1(9Z)/20:4(5Z,8Z,11Z,14Z)/O-18:0); TG(18:1(9Z)/22:2(13Z,16Z)/18:1(9Z)); TG(18:1(9Z)/22:2(13Z,16Z)/20:1(11Z)); TG(18:1(9Z)/22:2(13Z,16Z)/20:3(5Z,8Z,11Z)); TG(18:1(9Z)/22:2(13Z,16Z)/22:1(13Z)); TG(18:1(9Z)/22:2(13Z,16Z)/24:1(15Z)); TG(18:1(9Z)/22:2(13Z,16Z)/18:2(9Z,12Z)); TG(18:1(9Z)/22:2(13Z,16Z)/18:3(6Z,9Z,12Z)); TG(18:1(9Z)/22:2(13Z,16Z)/20:2n6); TG(18:1(9Z)/22:2(13Z,16Z)/20:3n6); TG(18:1(9Z)/22:2(13Z,16Z)/20:4(5Z,8Z,11Z,14Z)); TG(18:1(9Z)/22:2(13Z,16Z)/22:2(13Z,16Z)); TG(18:1(9Z)/22:2(13Z,16Z)/22:4(7Z,10Z,13Z,16Z)); TG(18:1(9Z)/22:2(13Z,16Z)/22:5(4Z,7Z,10Z,13Z,16Z)); TG(18:1(9Z)/22:2(13Z,16Z)/18:3(9Z,12Z,15Z)); TG(18:1(9Z)/22:2(13Z,16Z)/18:4(6Z,9Z,12Z,15Z)); TG(18:1(9Z)/22:2(13Z,16Z)/20:4(8Z,11Z,14Z,17Z)); TG(18:1(9Z)/22:2(13Z,16Z)/20:5(5Z,8Z,11Z,14Z,17Z)); TG(18:1(9Z)/22:2(13Z,16Z)/22:5(7Z,10Z,13Z,16Z,19Z)); TG(18:1(9Z)/22:2(13Z,16Z)/22:6(4Z,7Z,10Z,13Z,16Z,19Z)); TG(18:1(9Z)/22:2(13Z,16Z)/O-18:0); TG(18:1(9Z)/22:4(7Z,10Z,13Z,16Z)/18:1(9Z)); TG(18:1(9Z)/22:4(7Z,10Z,13Z,16Z)/20:1(11Z)); TG(18:1(9Z)/22:4(7Z,10Z,13Z,16Z)/20:3(5Z,8Z,11Z)); TG(18:1(9Z)/22:4(7Z,10Z,13Z,16Z)/22:1(13Z)); TG(18:1(9Z)/22:4(7Z,10Z,13Z,16Z)/24:1(15Z)); TG(18:1(9Z)/22:4(7Z,10Z,13Z,16Z)/18:2(9Z,12Z)); TG(18:1(9Z)/22:4(7Z,10Z,13Z,16Z)/18:3(6Z,9Z,12Z)); TG(18:1(9Z)/22:4(7Z,10Z,13Z,16Z)/20:2n6); TG(18:1(9Z)/22:4(7Z,10Z,13Z,16Z)/20:3n6); TG(18:1(9Z)/22:4(7Z,10Z,13Z,16Z)/20:4(5Z,8Z,11Z,14Z)); TG(18:1(9Z)/22:4(7Z,10Z,13Z,16Z)/22:2(13Z,16Z)); TG(18:1(9Z)/22:4(7Z,10Z,13Z,16Z)/22:4(7Z,10Z,13Z,16Z)); TG(18:1(9Z)/22:4(7Z,10Z,13Z,16Z)/22:5(4Z,7Z,10Z,13Z,16Z)); TG(18:1(9Z)/22:4(7Z,10Z,13Z,16Z)/18:3(9Z,12Z,15Z)); TG(18:1(9Z)/22:4(7Z,10Z,13Z,16Z)/18:4(6Z,9Z,12Z,15Z)); TG(18:1(9Z)/22:4(7Z,10Z,13Z,16Z)/20:4(8Z,11Z,14Z,17Z)); TG(18:1(9Z)/22:4(7Z,10Z,13Z,16Z)/20:5(5Z,8Z,11Z,14Z,17Z)); TG(18:1(9Z)/22:4(7Z,10Z,13Z,16Z)/22:5(7Z,10Z,13Z,16Z,19Z)); TG(18:1(9Z)/22:4(7Z,10Z,13Z,16Z)/22:6(4Z,7Z,10Z,13Z,16Z,19Z)); TG(18:1(9Z)/22:4(7Z,10Z,13Z,16Z)/O-18:0); TG(18:1(9Z)/22:5(4Z,7Z,10Z,13Z,16Z)/18:1(9Z)); TG(18:1(9Z)/22:5(4Z,7Z,10Z,13Z,16Z)/20:1(11Z)); TG(18:1(9Z)/22:5(4Z,7Z,10Z,13Z,16Z)/20:3(5Z,8Z,11Z)); TG(18:1(9Z)/22:5(4Z,7Z,10Z,13Z,16Z)/22:1(13Z)); TG(18:1(9Z)/22:5(4Z,7Z,10Z,13Z,16Z)/24:1(15Z)); TG(18:1(9Z)/22:5(4Z,7Z,10Z,13Z,16Z)/18:2(9Z,12Z)); TG(18:1(9Z)/22:5(4Z,7Z,10Z,13Z,16Z)/18:3(6Z,9Z,12Z)); TG(18:1(9Z)/22:5(4Z,7Z,10Z,13Z,16Z)/20:2n6); TG(18:1(9Z)/22:5(4Z,7Z,10Z,13Z,16Z)/20:3n6); TG(18:1(9Z)/22:5(4Z,7Z,10Z,13Z,16Z)/20:4(5Z,8Z,11Z,14Z)); TG(18:1(9Z)/22:5(4Z,7Z,10Z,13Z,16Z)/22:2(13Z,16Z)); TG(18:1(9Z)/22:5(4Z,7Z,10Z,13Z,16Z)/22:4(7Z,10Z,13Z,16Z)); TG(18:1(9Z)/22:5(4Z,7Z,10Z,13Z,16Z)/22:5(4Z,7Z,10Z,13Z,16Z)); TG(18:1(9Z)/22:5(4Z,7Z,10Z,13Z,16Z)/18:3(9Z,12Z,15Z)); TG(18:1(9Z)/22:5(4Z,7Z,10Z,13Z,16Z)/18:4(6Z,9Z,12Z,15Z)); TG(18:1(9Z)/22:5(4Z,7Z,10Z,13Z,16Z)/20:4(8Z,11Z,14Z,17Z)); TG(18:1(9Z)/22:5(4Z,7Z,10Z,13Z,16Z)/20:5(5Z,8Z,11Z,14Z,17Z)); TG(18:1(9Z)/22:5(4Z,7Z,10Z,13Z,16Z)/22:5(7Z,10Z,13Z,16Z,19Z)); TG(18:1(9Z)/22:5(4Z,7Z,10Z,13Z,16Z)/22:6(4Z,7Z,10Z,13Z,16Z,19Z)); TG(18:1(9Z)/22:5(4Z,7Z,10Z,13Z,16Z)/O-18:0); TG(18:1(9Z)/18:3(9Z,12Z,15Z)/18:1(9Z)); TG(18:1(9Z)/18:3(9Z,12Z,15Z)/20:1(11Z)); TG(18:1(9Z)/18:3(9Z,12Z,15Z)/20:3(5Z,8Z,11Z)); TG(18:1(9Z)/18:3(9Z,12Z,15Z)/22:1(13Z)); TG(18:1(9Z)/18:3(9Z,12Z,15Z)/24:1(15Z)); TG(18:1(9Z)/18:3(9Z,12Z,15Z)/18:2(9Z,12Z)); TG(18:1(9Z)/18:3(9Z,12Z,15Z)/18:3(6Z,9Z,12Z)); TG(18:1(9Z)/18:3(9Z,12Z,15Z)/20:2n6); TG(18:1(9Z)/18:3(9Z,12Z,15Z)/20:3n6); TG(18:1(9Z)/18:3(9Z,12Z,15Z)/20:4(5Z,8Z,11Z,14Z)); TG(18:1(9Z)/18:3(9Z,12Z,15Z)/22:2(13Z,16Z)); TG(18:1(9Z)/18:3(9Z,12Z,15Z)/22:4(7Z,10Z,13Z,16Z)); TG(18:1(9Z)/18:3(9Z,12Z,15Z)/22:5(4Z,7Z,10Z,13Z,16Z)); TG(18:1(9Z)/18:3(9Z,12Z,15Z)/18:3(9Z,12Z,15Z)); TG(18:1(9Z)/18:3(9Z,12Z,15Z)/18:4(6Z,9Z,12Z,15Z)); TG(18:1(9Z)/18:3(9Z,12Z,15Z)/20:4(8Z,11Z,14Z,17Z)); TG(18:1(9Z)/18:3(9Z,12Z,15Z)/20:5(5Z,8Z,11Z,14Z,17Z)); TG(18:1(9Z)/18:3(9Z,12Z,15Z)/22:5(7Z,10Z,13Z,16Z,19Z)); TG(18:1(9Z)/18:3(9Z,12Z,15Z)/22:6(4Z,7Z,10Z,13Z,16Z,19Z)); TG(18:1(9Z)/18:3(9Z,12Z,15Z)/O-18:0); TG(18:1(9Z)/18:4(6Z,9Z,12Z,15Z)/18:1(9Z)); TG(18:1(9Z)/18:4(6Z,9Z,12Z,15Z)/20:1(11Z)); TG(18:1(9Z)/18:4(6Z,9Z,12Z,15Z)/20:3(5Z,8Z,11Z)); TG(18:1(9Z)/18:4(6Z,9Z,12Z,15Z)/22:1(13Z)); TG(18:1(9Z)/18:4(6Z,9Z,12Z,15Z)/24:1(15Z)); TG(18:1(9Z)/18:4(6Z,9Z,12Z,15Z)/18:2(9Z,12Z)); TG(18:1(9Z)/18:4(6Z,9Z,12Z,15Z)/18:3(6Z,9Z,12Z)); TG(18:1(9Z)/18:4(6Z,9Z,12Z,15Z)/20:2n6); TG(18:1(9Z)/18:4(6Z,9Z,12Z,15Z)/20:3n6); TG(18:1(9Z)/18:4(6Z,9Z,12Z,15Z)/20:4(5Z,8Z,11Z,14Z)); TG(18:1(9Z)/18:4(6Z,9Z,12Z,15Z)/22:2(13Z,16Z)); TG(18:1(9Z)/18:4(6Z,9Z,12Z,15Z)/22:4(7Z,10Z,13Z,16Z)); TG(18:1(9Z)/18:4(6Z,9Z,12Z,15Z)/22:5(4Z,7Z,10Z,13Z,16Z)); TG(18:1(9Z)/18:4(6Z,9Z,12Z,15Z)/18:3(9Z,12Z,15Z)); TG(18:1(9Z)/18:4(6Z,9Z,12Z,15Z)/18:4(6Z,9Z,12Z,15Z)); TG(18:1(9Z)/18:4(6Z,9Z,12Z,15Z)/20:4(8Z,11Z,14Z,17Z)); TG(18:1(9Z)/18:4(6Z,9Z,12Z,15Z)/20:5(5Z,8Z,11Z,14Z,17Z)); TG(18:1(9Z)/18:4(6Z,9Z,12Z,15Z)/22:5(7Z,10Z,13Z,16Z,19Z)); TG(18:1(9Z)/18:4(6Z,9Z,12Z,15Z)/22:6(4Z,7Z,10Z,13Z,16Z,19Z)); TG(18:1(9Z)/18:4(6Z,9Z,12Z,15Z)/O-18:0); TG(18:1(9Z)/20:4(8Z,11Z,14Z,17Z)/18:1(9Z)); TG(18:1(9Z)/20:4(8Z,11Z,14Z,17Z)/20:1(11Z)); TG(18:1(9Z)/20:4(8Z,11Z,14Z,17Z)/20:3(5Z,8Z,11Z)); TG(18:1(9Z)/20:4(8Z,11Z,14Z,17Z)/22:1(13Z)); TG(18:1(9Z)/20:4(8Z,11Z,14Z,17Z)/24:1(15Z)); TG(18:1(9Z)/20:4(8Z,11Z,14Z,17Z)/18:2(9Z,12Z)); TG(18:1(9Z)/20:4(8Z,11Z,14Z,17Z)/18:3(6Z,9Z,12Z)); TG(18:1(9Z)/20:4(8Z,11Z,14Z,17Z)/20:2n6); TG(18:1(9Z)/20:4(8Z,11Z,14Z,17Z)/20:3n6); TG(18:1(9Z)/20:4(8Z,11Z,14Z,17Z)/20:4(5Z,8Z,11Z,14Z)); TG(18:1(9Z)/20:4(8Z,11Z,14Z,17Z)/22:2(13Z,16Z)); TG(18:1(9Z)/20:4(8Z,11Z,14Z,17Z)/22:4(7Z,10Z,13Z,16Z)); TG(18:1(9Z)/20:4(8Z,11Z,14Z,17Z)/22:5(4Z,7Z,10Z,13Z,16Z)); TG(18:1(9Z)/20:4(8Z,11Z,14Z,17Z)/18:3(9Z,12Z,15Z)); TG(18:1(9Z)/20:4(8Z,11Z,14Z,17Z)/18:4(6Z,9Z,12Z,15Z)); TG(18:1(9Z)/20:4(8Z,11Z,14Z,17Z)/20:4(8Z,11Z,14Z,17Z)); TG(18:1(9Z)/20:4(8Z,11Z,14Z,17Z)/20:5(5Z,8Z,11Z,14Z,17Z)); TG(18:1(9Z)/20:4(8Z,11Z,14Z,17Z)/22:5(7Z,10Z,13Z,16Z,19Z)); TG(18:1(9Z)/20:4(8Z,11Z,14Z,17Z)/22:6(4Z,7Z,10Z,13Z,16Z,19Z)); TG(18:1(9Z)/20:4(8Z,11Z,14Z,17Z)/O-18:0); TG(18:1(9Z)/20:5(5Z,8Z,11Z,14Z,17Z)/18:1(9Z)); TG(18:1(9Z)/20:5(5Z,8Z,11Z,14Z,17Z)/20:1(11Z)); TG(18:1(9Z)/20:5(5Z,8Z,11Z,14Z,17Z)/20:3(5Z,8Z,11Z)); TG(18:1(9Z)/20:5(5Z,8Z,11Z,14Z,17Z)/22:1(13Z)); TG(18:1(9Z)/20:5(5Z,8Z,11Z,14Z,17Z)/24:1(15Z)); TG(18:1(9Z)/20:5(5Z,8Z,11Z,14Z,17Z)/18:2(9Z,12Z)); TG(18:1(9Z)/20:5(5Z,8Z,11Z,14Z,17Z)/18:3(6Z,9Z,12Z)); TG(18:1(9Z)/20:5(5Z,8Z,11Z,14Z,17Z)/20:2n6); TG(18:1(9Z)/20:5(5Z,8Z,11Z,14Z,17Z)/20:3n6); TG(18:1(9Z)/20:5(5Z,8Z,11Z,14Z,17Z)/20:4(5Z,8Z,11Z,14Z)); TG(18:1(9Z)/20:5(5Z,8Z,11Z,14Z,17Z)/22:2(13Z,16Z)); TG(18:1(9Z)/20:5(5Z,8Z,11Z,14Z,17Z)/22:4(7Z,10Z,13Z,16Z)); TG(18:1(9Z)/20:5(5Z,8Z,11Z,14Z,17Z)/22:5(4Z,7Z,10Z,13Z,16Z)); TG(18:1(9Z)/20:5(5Z,8Z,11Z,14Z,17Z)/18:3(9Z,12Z,15Z)); TG(18:1(9Z)/20:5(5Z,8Z,11Z,14Z,17Z)/18:4(6Z,9Z,12Z,15Z)); TG(18:1(9Z)/20:5(5Z,8Z,11Z,14Z,17Z)/20:4(8Z,11Z,14Z,17Z)); TG(18:1(9Z)/20:5(5Z,8Z,11Z,14Z,17Z)/20:5(5Z,8Z,11Z,14Z,17Z)); TG(18:1(9Z)/20:5(5Z,8Z,11Z,14Z,17Z)/22:5(7Z,10Z,13Z,16Z,19Z)); TG(18:1(9Z)/20:5(5Z,8Z,11Z,14Z,17Z)/22:6(4Z,7Z,10Z,13Z,16Z,19Z)); TG(18:1(9Z)/20:5(5Z,8Z,11Z,14Z,17Z)/O-18:0); TG(18:1(9Z)/22:5(7Z,10Z,13Z,16Z,19Z)/18:1(9Z)); TG(18:1(9Z)/22:5(7Z,10Z,13Z,16Z,19Z)/20:1(11Z)); TG(18:1(9Z)/22:5(7Z,10Z,13Z,16Z,19Z)/20:3(5Z,8Z,11Z)); TG(18:1(9Z)/22:5(7Z,10Z,13Z,16Z,19Z)/22:1(13Z)); TG(18:1(9Z)/22:5(7Z,10Z,13Z,16Z,19Z)/24:1(15Z))